Lactobacillus fermentum NB-22 (Tjmoutinho/Lactobacillus): Riboflavin metabolism
Organism: Limosilactobacillus fermentum
8 reactions and 7 genes.
The model file names no subsystems; reactions are grouped by the subsystem or pathway that their identifiers have in BiGG, VMH, KEGG or MetaCyc, so a group may be only a fragment of its pathway.

1. D-ribulose 5-phosphate formate-lyase (L-3,4-dihydroxybutan-2-one 4-phosphate-forming), EC 4.1.99.12
   D-Ribulose5-phosphate → Formate + H+ + 3-4-dihydroxy-2-butanone4-phosphate  (cytosol)
   Genes: (1408443_._3_._peg_._491 or 1408443_._3_._peg_._992) and 1408443_._3_._peg_._491

2. 5-amino-6-(D-ribitylamino)uracil butanedionetransferase, EC 2.5.1.78
   4--1-D-Ribitylamino-5-aminouracil + 3-4-dihydroxy-2-butanone4-phosphate ⇌ 2 H2O + Phosphate + H+ + 6-7-Dimethyl-8--1-D-ribityllumazine  (cytosol)
   Genes: 1408443_._3_._peg_._492

3. 6,7-Dimethyl-8-(1-D-ribityl)lumazine:6,7-dimethyl-8-(1-D-ribityl)lumazine 2,3-butanediyltransferase, EC 2.5.1.9
   H+ + 2 6-7-Dimethyl-8--1-D-ribityllumazine → Riboflavin + 4--1-D-Ribitylamino-5-aminouracil  (cytosol)
   Genes: 1408443_._3_._peg_._490

4. ATP:riboflavin 5'-phosphotransferase, EC 2.7.1.26
   ATP + Riboflavin ⇌ ADP + FMN + H+  (cytosol)
   Genes: 1408443_._3_._peg_._1947 and 1408443_._3_._peg_._1947

5. ATP:FMN adenylyltransferase, EC 2.7.7.2
   ATP + FMN → PPi + FAD  (cytosol)
   Genes: 1408443_._3_._peg_._1947 and 1408443_._3_._peg_._1947

6. GTP 7,8-8,9-dihydrolase (diphosphate-forming), EC 3.5.4.25
   3 H2O + GTP → PPi + Formate + 3 H+ + 2,5-Diamino-6-(5'-phosphoribosylamino)-4-pyrimidineone  (cytosol)
   Genes: 1408443_._3_._peg_._491

7. 2,5-Diamino-6-hydroxy-4-(5-phosphoribosylamino)-pyrimidine 2-aminohydrolase, EC 3.5.4.26
   H2O + H+ + 2,5-Diamino-6-(5'-phosphoribosylamino)-4-pyrimidineone → NH3 + 5-Amino-6--5-phosphoribosylaminouracil  (cytosol)
   Genes: (1408443_._3_._peg_._489 and 1408443_._3_._peg_._489) or 1408443_._3_._peg_._647

8. 5-amino-6-(5-phosphoribitylamino)uracil:NADP+ 1'-oxidoreductase, EC 1.1.1.193
   NADP + 5-Amino-6--5-phosphoribitylaminouracil ⇌ NADPH + H+ + 5-Amino-6--5-phosphoribosylaminouracil  (cytosol)
   Genes: 1408443_._3_._peg_._489 or 1408443_._3_._peg_._489